Cysteine and methionine metabolism - Synechococcus elongatus PCC6301
KEGG pathway syc00270
Organism: Synechococcus elongatus PCC6301 (Prokaryotes > Bacteria > Cyanobacteriota > Synechococcus)
Projected from a reference pathway through KEGG orthologs, so not all of it need apply to this organism.
Class: Metabolism > Amino acid metabolism

Cysteine and methionine are sulfur-containing amino acids. Cysteine is synthesized from serine through different pathways in different organism groups. In bacteria and plants, cysteine is converted from serine (via acetylserine) by transfer of hydrogen sulfide. In animals, methionine-derived homocysteine is used as sulfur source and its condensation product with serine (cystathionine) is converted to cysteine. Cysteine is metabolized to pyruvate in multiple routes. Methionine is an essential amino acid, which animals cannot synthesize. In bacteria and plants, methionine is synthesized from aspartate. S-Adenosylmethionine (SAM), synthesized from methionine and ATP, is a methyl group donor in many important transfer reactions including DNA methylation for regulation of gene expression. SAM may also be used to regenerate methionine in the methionine salvage pathway.

Cysteine biosynthesis, serine => cysteine (module M00021, complete in this genome)
1. L-Serine <=> O-Acetyl-L-serine. L-Serine + Acetyl-CoA <=> O-Acetyl-L-serine + CoA (R00586, EC 2.3.1.30). Catalysed by serine O-acetyltransferase: cysE (syc1686_c).
2. O-Acetyl-L-serine + Hydrogen sulfide => L-Cysteine. O-Acetyl-L-serine + Hydrogen sulfide <=> L-Cysteine + Acetate (R00897, EC 2.5.1.47). Catalysed by cysteine synthase: cysM (syc1337_c), cysM (syc2453_d).

Methionine salvage pathway (module M00034, partly present)
1. L-Methionine => S-Adenosyl-L-methionine. Orthophosphate + Diphosphate + S-Adenosyl-L-methionine <=> ATP + L-Methionine + H2O (R00177, EC 2.5.1.6). Catalysed by S-adenosylmethionine synthetase: metK (syc1641_d).
2. S-Adenosyl-L-methionine => S-Adenosylmethioninamine. S-Adenosyl-L-methionine + H+ <=> S-Adenosylmethioninamine + CO2 (R00178, EC 4.1.1.50). Catalysed by S-adenosylmethionine decarboxylase: syc1849_d, syc2050_d.
3. S-Adenosylmethioninamine => 5'-Methylthioadenosine. S-Adenosylmethioninamine + Putrescine <=> 5'-Methylthioadenosine + Spermidine (R01920, EC 2.5.1.16). Catalysed by spermidine synthase: syc0896_c.
4. 5'-Methylthioadenosine => 5-Methylthio-D-ribose. Reaction R01401. No gene is listed for this step.
5. 5-Methylthio-D-ribose => S-Methyl-5-thio-D-ribose 1-phosphate. Reaction R04143. No gene is listed for this step.
  Alternative to steps 4-5: 5'-Methylthioadenosine => S-Methyl-5-thio-D-ribose 1-phosphate. 5'-Methylthioadenosine + Orthophosphate <=> Adenine + S-Methyl-5-thio-D-ribose 1-phosphate (R01402, EC 2.4.2.28). Catalysed by 5'-methylthioadenosine phosphorylase: syc0619_d; purine-nucleoside/S-methyl-5'-thioadenosine phosphorylase / adenosine deaminase: syc1167_c.
6. S-Methyl-5-thio-D-ribose 1-phosphate <=> S-Methyl-5-thio-D-ribulose 1-phosphate (R04420, EC 5.3.1.23). Catalysed by methylthioribose-1-phosphate isomerase: eIF2BA (syc2104_d).
7. S-Methyl-5-thio-D-ribulose 1-phosphate => 2,3-Diketo-5-methylthiopentyl-1-phosphate. S-Methyl-5-thio-D-ribulose 1-phosphate <=> 2,3-Diketo-5-methylthiopentyl-1-phosphate + H2O (R07392, EC 4.2.1.109). Catalysed by methylthioribulose-1-phosphate dehydratase: syc2103_c.
8. 2,3-Diketo-5-methylthiopentyl-1-phosphate => 2-Hydroxy-3-keto-5-methylthiopentenyl-1-phosphate. Reaction R07393. No gene is listed for this step.
9. 2-Hydroxy-3-keto-5-methylthiopentenyl-1-phosphate => 1,2-Dihydroxy-5-(methylthio)pent-1-en-3-one. 2-Hydroxy-3-keto-5-methylthiopentenyl-1-phosphate + H2O <=> 1,2-Dihydroxy-5-(methylthio)pent-1-en-3-one + Orthophosphate (R07394, EC 3.1.3.87). Catalysed by 2-hydroxy-3-keto-5-methylthiopentenyl-1-phosphate phosphatase: syc1010_d.
  Alternative to steps 8-9: 2,3-Diketo-5-methylthiopentyl-1-phosphate => 1,2-Dihydroxy-5-(methylthio)pent-1-en-3-one. 2,3-Diketo-5-methylthiopentyl-1-phosphate + H2O <=> 1,2-Dihydroxy-5-(methylthio)pent-1-en-3-one + Orthophosphate (R07395, EC 3.1.3.77). Catalysed by enolase-phosphatase E1: masA (syc2102_c).
10. 1,2-Dihydroxy-5-(methylthio)pent-1-en-3-one => 4-Methylthio-2-oxobutanoic acid. 1,2-Dihydroxy-5-(methylthio)pent-1-en-3-one + Oxygen <=> 4-Methylthio-2-oxobutanoic acid + Formate (R07364, EC 1.13.11.54). Catalysed by 1,2-dihydroxy-3-keto-5-methylthiopentene dioxygenase: syc0916_c.
11. 4-Methylthio-2-oxobutanoic acid => L-Methionine. Reaction R07396 or R12507. No gene is listed for this step.

Methionine biosynthesis, aspartate => homoserine => methionine (module M00017, partly present)
1. L-Aspartate => 4-Phospho-L-aspartate. ATP + L-Aspartate <=> ADP + 4-Phospho-L-aspartate (R00480, EC 2.7.2.4). Catalysed by aspartate kinase: lysC (syc0544_d).
2. 4-Phospho-L-aspartate => L-Aspartate 4-semialdehyde. L-Aspartate 4-semialdehyde + Orthophosphate + NADP+ <=> 4-Phospho-L-aspartate + NADPH + H+ (R02291, EC 1.2.1.11). Catalysed by aspartate-semialdehyde dehydrogenase: asd (syc2246_d).
3. L-Aspartate 4-semialdehyde <=> L-Homoserine. L-Homoserine + NAD+ <=> L-Aspartate 4-semialdehyde + NADH + H+ (R01773, EC 1.1.1.3). Catalysed by homoserine dehydrogenase: thrA (syc2003_c). Alternatively: L-Homoserine + NADP+ <=> L-Aspartate 4-semialdehyde + NADPH + H+ (R01775, EC 1.1.1.3). Catalysed by homoserine dehydrogenase: thrA.
4. L-Homoserine <=> O-Succinyl-L-homoserine. Succinyl-CoA + L-Homoserine <=> CoA + O-Succinyl-L-homoserine (R01777, EC 2.3.1.46). Catalysed by homoserine O-acetyltransferase/O-succinyltransferase: metX (syc2377_c); homoserine O-succinyltransferase/O-acetyltransferase: metA (syc1142_c).
5. O-Succinyl-L-homoserine => L-Cystathionine. Reaction R03260. No gene is listed for this step.
6. From the product of step 3: L-Homoserine => O-Phospho-L-homoserine. ATP + L-Homoserine <=> ADP + O-Phospho-L-homoserine (R01771, EC 2.7.1.39). Catalysed by homoserine kinase: thrB (syc0116_d).
7. O-Phospho-L-homoserine => L-Cystathionine. Reaction R13363. No gene is listed for this step.
8. L-Cystathionine => L-Homocysteine. Reaction R01286. No gene is listed for this step.
9. L-Homocysteine => L-Methionine. 5-Methyltetrahydrofolate + L-Homocysteine <=> Tetrahydrofolate + L-Methionine (R00946, EC 2.1.1.13). Catalysed by 5-methyltetrahydrofolate--homocysteine methyltransferase: metH (syc0184_c).

Methionine degradation (module M00035, partly present)
1. L-Methionine => S-Adenosyl-L-methionine. Reaction R00177 (metK), as in step 1 of module M00034.
2. S-Adenosyl-L-methionine => S-Adenosyl-L-homocysteine. S-Adenosyl-L-methionine + DNA cytosine <=> S-Adenosyl-L-homocysteine + 5-Methylcytosine in DNA (R04858, EC 2.1.1.37). Catalysed by DNA (cytosine-5)-methyltransferase 1: syc1644_d.
3. S-Adenosyl-L-homocysteine => L-Homocysteine. S-Adenosyl-L-homocysteine + H2O <=> Adenosine + L-Homocysteine (R00192, EC 3.13.2.1). Catalysed by adenosylhomocysteinase: ahcY (syc0906_c).
4. L-Serine + L-Homocysteine => L-Cystathionine. Reaction R01290. No gene is listed for this step.

Further reactions
  Methanethiol => L-Methionine. O-Acetyl-L-homoserine + Methanethiol <=> L-Methionine + Acetate (R00651, EC 2.5.1.49). Catalysed by O-acetylhomoserine (thiol)-lyase: metY (syc1143_c).
  1,2-Dihydroxy-5-(methylthio)pent-1-en-3-one => 3-(Methylthio)propanoate. 1,2-Dihydroxy-5-(methylthio)pent-1-en-3-one + Oxygen <=> 3-(Methylthio)propanoate + Formate + CO (R07363, EC 1.13.11.53). Catalysed by 1,2-dihydroxy-3-keto-5-methylthiopentene dioxygenase: syc0916_c.
  L-Aspartate 4-semialdehyde => L-Homocysteine. Hydrogen sulfide + L-Aspartate 4-semialdehyde + 2 Reduced ferredoxin + 2 H+ <=> L-Homocysteine + H2O + 2 Oxidized ferredoxin (R12505, EC 2.8.1.16). Catalysed by L-aspartate semialdehyde sulfurtransferase: syc1103_c; L-aspartate semialdehyde sulfurtransferase ferredoxin: syc1963_c.
  L-Homoserine => O-Acetyl-L-homoserine. Acetyl-CoA + L-Homoserine <=> CoA + O-Acetyl-L-homoserine (R01776, EC 2.3.1.31). Catalysed by homoserine O-acetyltransferase/O-succinyltransferase: metX; homoserine O-succinyltransferase/O-acetyltransferase: metA.
  O-Acetyl-L-homoserine => L-Homocysteine. O-Acetyl-L-homoserine + Hydrogen sulfide <=> L-Homocysteine + Acetate (R01287, EC 2.5.1.49). Catalysed by O-acetylhomoserine (thiol)-lyase: metY.
  O-Acetyl-L-homoserine => L-Homocysteine. O-Acetyl-L-homoserine + Thiosulfate + Thioredoxin + H+ <=> L-Homocysteine + Sulfite + Thioredoxin disulfide + Acetate (R02026). Catalysed by O-acetylhomoserine (thiol)-lyase: metY.
  2-Oxobutanoate <=> (S)-2-Aminobutanoate. (S)-2-Aminobutanoate + 2-Oxoglutarate <=> 2-Oxobutanoate + L-Glutamate (R10991, EC 2.6.1.42). Catalysed by branched-chain amino acid aminotransferase: livE (syc0517_c).
  3-Sulfino-L-alanine => 3-Sulfinylpyruvate. 3-Sulfino-L-alanine + 2-Oxoglutarate <=> 3-Sulfinylpyruvate + L-Glutamate (R02619, EC 2.6.1.1). Catalysed by aspartate aminotransferase: aspC (syc1565_c).
  Mercaptopyruvate => Pyruvate. Mercaptopyruvate + Thioredoxin <=> Hydrogen sulfide + Pyruvate + Thioredoxin disulfide (R03105, EC 2.8.1.2). Catalysed by thiosulfate/3-mercaptopyruvate sulfurtransferase: syc1679_c, syc2401_c.
  L-Cysteine <=> Mercaptopyruvate. L-Cysteine + 2-Oxoglutarate <=> Mercaptopyruvate + Glutamate (R00896, EC 2.6.1.1). Catalysed by aspartate aminotransferase: aspC.
  L-Cysteate <=> 3-Sulfopyruvate. L-Cysteate + 2-Oxoglutarate <=> 3-Sulfopyruvate + L-Glutamate (R02433, EC 2.6.1.1). Catalysed by aspartate aminotransferase: aspC.
  3-Phosphonooxypyruvate <=> 3-Phospho-D-glycerate. 3-Phospho-D-glycerate + NAD+ <=> 3-Phosphonooxypyruvate + NADH + H+ (R01513, EC 1.1.1.95). Catalysed by D-3-phosphoglycerate dehydrogenase / 2-oxoglutarate reductase: serA (syc2486_c).
  O-Phospho-L-serine => L-Cysteine. O-Phospho-L-serine + Hydrogen sulfide <=> L-Cysteine + Orthophosphate (R07274, EC 2.5.1.47). Catalysed by cysteine synthase: cysM.

Compounds on the reference map, across all species
S-Adenosyl-L-methionine; S-Adenosyl-L-homocysteine; Pyruvate; L-Alanine; L-Aspartate; Glutathione; Sulfate; L-Serine; L-Methionine; Sulfite; L-Cysteine; 2-Oxobutanoate; L-Homocysteine; 5'-Methylthioadenosine; 3-Phospho-D-glycerate; L-Homoserine; Hydrogen sulfide; Methanethiol; L-Aspartate 4-semialdehyde; L-Cystine; L-Cysteate; 3-Sulfino-L-alanine; D-Cysteine; Mercaptopyruvate; O-Acetyl-L-serine; O-Phospho-L-serine; O-Acetyl-L-homoserine; O-Phospho-L-homoserine; O-Succinyl-L-homoserine; S-Adenosylmethioninamine; 4-Methylthio-2-oxobutanoic acid; 1-Aminocyclopropane-1-carboxylate; L-Homocystine; Thiocysteine; Dehydroalanine; L-Cystathionine; (S)-2-Aminobutanoate; L-Methionine S-oxide; 4-Phospho-L-aspartate; 5-Methylthio-D-ribose; N-Formylmethionine; 3-Phosphonooxypyruvate; S-Inosyl-L-homocysteine; S-Ribosyl-L-homocysteine; S-Methyl-5-thio-D-ribose 1-phosphate; S-Methyl-5-thio-D-ribulose 1-phosphate; Nicotianamine; Aminoacyl-L-methionine; S-Glutathionyl-L-cysteine; 3-Sulfinylpyruvate; 3-Sulfopyruvate; 3-Mercaptolactate; S-Sulfo-L-cysteine; Ethylene; 3-(Methylthio)propanoate; Sulfur dioxide; 1-Deoxy-D-xylulose 5-phosphate; HSO3-; (S)-3-Sulfolactate; (2R)-3-Sulfolactate; 1,2-Dihydroxy-5-(methylthio)pent-1-en-3-one; 2,3-Diketo-5-methylthiopentyl-1-phosphate; 2-Hydroxy-3-keto-5-methylthiopentenyl-1-phosphate; N-Acyl-L-homoserine lactone; 5'-S-Methyl-5'-thioinosine; gamma-L-Glutamyl-L-2-aminobutyrate; Ophthalmate; S-Methyl-1-thio-D-xylulose 5-phosphate

Modules complete in this genome
  Cysteine biosynthesis, serine => cysteine (M00021)

Related pathways
  Glycolysis / Gluconeogenesis; Alanine, aspartate and glutamate metabolism; Glycine, serine and threonine metabolism; Valine, leucine and isoleucine biosynthesis; Taurine and hypotaurine metabolism; Glutathione metabolism; Pyruvate metabolism; Propanoate metabolism; Pantothenate and CoA biosynthesis; Terpenoid backbone biosynthesis; Sulfur metabolism
